One subsystem of Path2Models BMID000000140227, a genome-scale metabolic model of Burkholderia mallei (strain NCTC 10247): 56 reactions and 67 genes.
The model assigns no subsystems; reactions are grouped by the KEGG pathway of their KEGG reaction, so a group may be only a fragment of its pathway. Arrows are two-way because the pipeline did not curate directions.

1. Bilirubin:oxygen oxidoreductase, EC 1.3.3.5
   2 H2O + 2 biliverdin(2-) <-> dioxygen + 2 bilirubin(2-)  (intracellular)
   Genes: BMA10247_0131

2. Coproporphyrinogen:oxygen oxidoreductase(decarboxylating), EC 1.3.3.3
   2 H(+) + dioxygen + coproporphyrinogen III(4-) <-> 2 CO(2) + 2 H2O + protoporphyrinogen(2-)  (intracellular)
   Genes: BMA10247_0356 or BMA10247_1708 or BMA10247_1968 or BMA10247_2042 or MetaCyc_GH97_1701_MONOMER or MetaCyc_GH97_1958_MONOMER or MetaCyc_GH97_2033_MONOMER or MetaCyc_GH97_356_MONOMER

3. coproporphyrinogen-III:S-adenosyl-L-methionine oxidoreductase(decarboxylating), EC 1.3.99.22
   2 CO(2) + 2 5'-deoxyadenosine + protoporphyrinogen(2-) + 2 L-methionine zwitterion <-> 2 S-adenosyl-L-methionine + coproporphyrinogen III(4-)  (intracellular)
   Genes: BMA10247_1708 or BMA10247_1968 or BMA10247_2042 or BMA10247_0356 or MetaCyc_GH97_1701_MONOMER or MetaCyc_GH97_1958_MONOMER or MetaCyc_GH97_2033_MONOMER

4. S-adenosyl-L-methionine:uroporphyrin-III C-methyltransferase, EC 2.1.1.107
   H(+) + 2 S-adenosyl-L-homocysteine + dihydrosirohydrochlorin <-> 2 S-adenosyl-L-methionine + uroporphyrinogen III(8-)  (intracellular)
   Genes: BMA10247_1596 or BMA10247_1657 or BMA10247_A1254

5. S-adenosyl-L-methionine:cobalt-factor-II C20-methyltransferase, EC 2.1.1.151
   H(+) + S-adenosyl-L-homocysteine + cobalt-factor III <-> S-adenosyl-L-methionine + cobalt-sirohydrochlorin  (intracellular)
   Genes: BMA10247_0894

6. R05809, EC 2.1.1.131
   S-adenosyl-L-homocysteine + cobalt-precorrin 4 <-> S-adenosyl-L-methionine + cobalt-precorrin 3  (intracellular)
   Genes: BMA10247_0893

7. cobalt-precorrin-4 methyltransferase, EC 2.1.1.133
   H(+) + S-adenosyl-L-homocysteine + cobalt-precorrin 5 <-> S-adenosyl-L-methionine + cobalt-precorrin 4  (intracellular)
   Genes: BMA10247_0901

8. S-adenosyl-L-methionine:precorrin-4 C20-methyltransferase, EC 2.1.1.130
   H(+) + precorrin-3A(7-) + S-adenosyl-L-homocysteine <-> S-adenosyl-L-methionine + dihydrosirohydrochlorin  (intracellular)
   Genes: BMA10247_0894

9. S-adenosyl-L-methionine:precorrin-3B C17-methyltransferase, EC 2.1.1.131
   2 H(+) + precorrin-4(8-) + S-adenosyl-L-homocysteine <-> precorrin-3B(7-) + S-adenosyl-L-methionine  (intracellular)
   Genes: BMA10247_0893

10. S-adenosyl-L-methionine:precorrin-4 C11 methyltransferase, EC 2.1.1.133
   H(+) + precorrin-5(8-) + S-adenosyl-L-homocysteine <-> precorrin-4(8-) + S-adenosyl-L-methionine  (intracellular)
   Genes: BMA10247_0901 or MetaCyc_GH97_898_MONOMER

11. S-Adenosyl-L-methionine:1-precorrin-6Y C5,15-methyltransferase (C-12-decarboxylating), EC 2.1.1.132
   2 H(+) + CO(2) + precorrin-8X(7-) + 2 S-adenosyl-L-homocysteine <-> 2 S-adenosyl-L-methionine + precorrin-6B  (intracellular)
   Genes: BMA10247_0898 or MetaCyc_GH97_895_MONOMER

12. S-adenosyl-L-methionine:magnesium-protoporphyrin-IX O-methyltransferase, EC 2.1.1.11
   S-adenosyl-L-homocysteine + magnesium-protoporphyrin IX 13-monomethyl ester <-> S-adenosyl-L-methionine + Mg-protoporphyrin  (intracellular)

13. Magnesium-protoporphyrin IX chelatase, EC 6.6.1.1
   H2O + ATP + Mg(2+) + Protoporphyrin <-> 3 H(+) + ADP + phosphate + Mg-protoporphyrin  (intracellular)
   Genes: BMA10247_0885 or MetaCyc_GH97_882_MONOMER

14. precorrin-6Y:NADP+ oxidoreductase, EC 1.3.1.54
   H(+) + H(+) + precorrin-6A + NADPH <-> NADP(+) + precorrin-6B  (intracellular)
   Genes: BMA10247_0900

15. L-glutamate-semialdehyde: NADP+ oxidoreductase(L-glutamyl-tRNA(Glu)-forming), EC 1.2.1.70
   H(+) + NADPH + L-glutamyl-tRNA(Glu) <-> (S)-4-amino-5-oxopentanoic acid zwitterion + NADP(+) + tRNA(Glu)  (intracellular)
   Genes: BMA10247_A1942 or MetaCyc_GH97_5461_MONOMER

16. (S)-4-Amino-5-oxopentanoate 4,5-aminomutase, EC 5.4.3.8
   5-aminolevulinate <-> (S)-4-amino-5-oxopentanoic acid zwitterion  (intracellular)
   Genes: BMA10247_2012 or BMA10247_A2247 or MetaCyc_GH97_2003_MONOMER

17. R05812, EC 1.3.1.54
   H(+) + cobalt-precorrin-6A + NADPH <-> NADP(+) + cobalt-dihydro-precorrin 6  (intracellular)
   Genes: BMA10247_0900

18. magnesium-protoporphyrin-IX 13-monomethyl ester,NADPH:oxygen oxidoreductase (hydroxylating), EC 1.14.13.81
   H2O + NADP(+) + 131-hydroxy-magnesium-protoporphyrin IX 13-monomethyl ester <-> H(+) + dioxygen + NADPH + magnesium-protoporphyrin IX 13-monomethyl ester  (intracellular)

19. protoporphyrinogen-IX:oxygen oxidoreductase, EC 1.3.3.4
   3 hydrogen peroxide + Protoporphyrin <-> protoporphyrinogen(2-) + 3 dioxygen  (intracellular)
   Genes: BMA10247_A1310 or MetaCyc_GH97_4836_MONOMER

20. precorrin-3A,NADH:oxygen oxidoreductase (20-hydroxylating), EC 1.14.13.83
   H(+) + NADH(2-) + precorrin-3A(7-) + dioxygen <-> precorrin-3B(7-) + H2O + NAD(+)  (intracellular)
   Genes: BMA10247_0896

21. magnesium-protoporphyrin-IX 13-monomethyl ester,NADPH:oxygen oxidoreductase (hydroxylating), EC 1.14.13.81
   2 H2O + NADP(+) + 131-oxo-magnesium-protoporphyrin IX 13-monomethyl ester <-> H(+) + dioxygen + NADPH + 131-hydroxy-magnesium-protoporphyrin IX 13-monomethyl ester  (intracellular)

22. magnesium-protoporphyrin-IX 13-monomethyl ester,NADPH:oxygen oxidoreductase (hydroxylating), EC 1.14.13.81
   2 H2O + NADP(+) + divinyl protochlorophyllide a <-> H(+) + dioxygen + NADPH + 131-oxo-magnesium-protoporphyrin IX 13-monomethyl ester  (intracellular)

23. protoporphyrinogen IX:menaquinone oxidoreductase, EC 1.3.5.3
   Protoporphyrin + 3 Menaquinol <-> protoporphyrinogen(2-) + 3 Menaquinone  (intracellular)
   Genes: BMA10247_A1310

24. Chlorophyllide-a:NADP+ 7,8-oxidoreductase, EC 1.3.1.33
   H(+) + NADPH + monovinyl protochlorophyllide a <-> NADP(+) + chlorophyllide a  (intracellular)

25. ATP-dependent ferredoxin:protochlorophyllide-a 7,8-oxidoreductase, EC 1.3.7.7
   reduced ferredoxin + 2 ATP + chlorophyllide a <-> oxidized ferredoxin + 2 ADP + 2 phosphate + monovinyl protochlorophyllide a  (intracellular)

26. chlorophyllide-a:NADP+ oxidoreductase, EC 1.3.1.33, 1.3.1.75
   H(+) + NADPH + divinyl protochlorophyllide a <-> NADP(+) + monovinyl protochlorophyllide a  (intracellular)

27. L-glutamate:tRNA(Glu) ligase (AMP-forming), EC 6.1.1.17, 6.1.1.24
   ATP + L-glutamate + tRNA(Glu) <-> diphosphate(3-) + AMP + L-glutamyl-tRNA(Glu)  (intracellular)
   Genes: BMA10247_1376 or MetaCyc_GH97_1372_MONOMER

28. protoheme IX farnesyltransferase, EC 2.5.1.-
   H2O + heme b + Farnesyl diphosphate <-> diphosphate(3-) + ferroheme o  (intracellular)
   Genes: BMA10247_2859 or MetaCyc_GH97_2849_MONOMER

29. R07412
   ferroheme o <-> heme a  (intracellular)
   Genes: BMA10247_2858

30. R05222, EC 2.7.7.62
   H(+) + GTP + adenosylcobinamide phosphate(1-) <-> diphosphate(3-) + adenosylcobinamide-GDP  (intracellular)
   Genes: BMA10247_1629 or MetaCyc_GH97_1621_MONOMER

31. R05223, EC 2.7.8.26
   H(+) + GMP(3-) + adenosylcobalamin <-> adenosylcobinamide-GDP + alpha-ribazole  (intracellular)
   Genes: BMA10247_1635 or MetaCyc_GH97_1627_MONOMER

32. R04594, EC 3.1.3.73
   alpha-ribazole + phosphate <-> alpha-ribazole 5'-phosphate(2-) + H2O  (intracellular)
   Genes: BMA10247_1634 or MetaCyc_GH97_1626_MONOMER

33. Nicotinate-nucleotide:dimethylbenzimidazole phospho-D-ribosyltransferase, EC 2.4.2.21
   H(+) + alpha-ribazole 5'-phosphate(2-) + nicotinate <-> 5,6-dimethylbenzimidazole + nicotinate beta-D-ribonucleotide  (intracellular)
   Genes: BMA10247_1636 or MetaCyc_GH97_1628_MONOMER

34. sirohydrochlorin cobalt-lyase, EC 4.99.1.3
   H(+) + cobalt-sirohydrochlorin <-> Co(2+) + sirohydrochlorin  (intracellular)
   Genes: BMA10247_1656 or MetaCyc_GH97_1649_MONOMER

35. hydrogenobyrinic-acid-a,c-diamide:cobalt cobalt-ligase (ADP-forming), EC 6.6.1.2
   H2O + ATP + Co(2+) + hydrogenobyrinate a,c-diamide <-> 3 H(+) + ADP + phosphate + cob(II)yrinic acid a,c diamide(4-)  (intracellular)
   Genes: BMA10247_0883 or MetaCyc_GH97_880_MONOMER

36. cobyrinate:L-glutamine amido-ligase (ADP-forming), EC 6.3.5.11
   2 H(+) + 2 ADP + 2 L-glutamate + 2 phosphate + cob(II)yrinic acid a,c diamide(4-) <-> cob(II)yrinate(6-) + 2 H2O + 2 ATP + 2 L-glutamine zwitterion  (intracellular)
   Genes: BMA10247_0878

37. R05814, EC 5.4.1.2
   cob(II)yrinate(6-) <-> cobalt-precorrin-8X  (intracellular)
   Genes: BMA10247_0895

38. R05224, EC 6.3.5.9
   2 H2O + 2 ATP + 2 L-glutamine zwitterion + hydrogenobyrinate <-> 2 H(+) + 2 ADP + 2 L-glutamate + 2 phosphate + hydrogenobyrinate a,c-diamide  (intracellular)
   Genes: BMA10247_0878 or MetaCyc_GH97_875_MONOMER

39. R05225, EC 6.3.5.10
   4 H(+) + 4 ADP + adenosylcobyrate + 4 L-glutamate + 4 phosphate <-> adenosylcob(III)yrinate a,c-diamide + 4 H2O + 4 ATP + 4 L-glutamine zwitterion  (intracellular)
   Genes: BMA10247_1628 or MetaCyc_GH97_1620_MONOMER

40. ATP:cob(I)yrinic acid-a,c-diamide Cobeta-adenosyltransferase, EC 2.5.1.17
   H(+) + ATP + Cob(I)yrinate a,c diamide <-> adenosylcob(III)yrinate a,c-diamide + triphosphate(4-)  (intracellular)
   Genes: BMA10247_0879 or BMA10247_2604

41. ATP:cobinamide Cobeta-adenosyltransferase, EC 2.5.1.17
   H(+) + cob(I)inamide + ATP <-> triphosphate(4-) + adenosylcobinamide  (intracellular)
   Genes: BMA10247_0879 or BMA10247_2604 or MetaCyc_GH97_2595_MONOMER or MetaCyc_GH97_876_MONOMER

42. R05221, EC 2.7.1.156
   H(+) + ADP + adenosylcobinamide phosphate(1-) <-> ATP + adenosylcobinamide  (intracellular)
   Genes: BMA10247_1629 or MetaCyc_GH97_1621_MONOMER

43. R06558, EC 2.7.1.156
   H(+) + GTP + adenosylcobinamide <-> H(+) + GDP(2-) + adenosylcobinamide phosphate(1-)  (intracellular)
   Genes: BMA10247_1629

44. adenosylcobyric acid:(R)-1-aminopropan-2-yl phosphate ligase, EC 6.3.1.10
   H(+) + ADP + adenosylcobinamide phosphate(1-) + phosphate <-> (R)-1-ammoniopropan-2-yl phosphate(1-) + ATP + adenosylcobyrate  (intracellular)
   Genes: BMA10247_0235 or BMA10247_1630 or MetaCyc_GH97_1622_MONOMER

45. adenosylcobyric acid:(R)-1-aminopropan-2-ol ligase (ADP-forming), EC 6.3.1.10
   H(+) + adenosylcobinamide + ADP + phosphate <-> (2R)-2-hydroxypropylammonium + ATP + adenosylcobyrate  (intracellular)
   Genes: BMA10247_0235 or BMA10247_1630

46. adenosylcobinamide amidohydrolase, EC 3.5.1.90
   H2O + adenosylcobinamide <-> (2R)-2-hydroxypropylammonium + adenosylcobyrate  (intracellular)
   Genes: BMA10247_0235 or BMA10247_1630

47. L-threonine-O-3-phosphate carboxy-lyase, EC 4.1.1.81
   H(+) + O-phosphonato-L-threonine(2-) <-> CO(2) + (R)-1-ammoniopropan-2-yl phosphate(1-)  (intracellular)
   Genes: MetaCyc_GH97_235_MONOMER

48. Uroporphyrinogen-III carboxy-lyase, EC 4.1.1.37
   4 H(+) + uroporphyrinogen III(8-) <-> 4 CO(2) + coproporphyrinogen III(4-)  (intracellular)
   Genes: BMA10247_3022 or MetaCyc_GH97_3012_MONOMER

49. Uroporphyrinogen I carboxy-lyase, EC 4.1.1.37
   4 H(+) + uroporphyrinogen I <-> 4 CO(2) + coproporphyrinogen I  (intracellular)
   Genes: BMA10247_3022 or MetaCyc_GH97_3012_MONOMER

50. ATP:cob(I)alamin Co-beta-adenosyltransferase, EC 2.5.1.17
   H(+) + ATP + cob(I)alamin <-> triphosphate(4-) + adenosylcobalamin  (intracellular)
   Genes: MetaCyc_GH97_2595_MONOMER or MetaCyc_GH97_876_MONOMER

51. Hydroxymethylbilane hydro-lyase(cyclizing), EC 4.2.1.75
   H2O + uroporphyrinogen III(8-) <-> preuroporphyrinogen(8-)  (intracellular)
   Genes: BMA10247_1596

52. porphobilinogen:(4-[2-carboxyethyl]-3-[carboxymethyl]pyrrol-2-yl)methyltransferase (hydrolysing), EC 2.5.1.61, 4.2.1.24, 4.3.1.8
   H2O + 4 porphobilinogen(1-) <-> 4 NH4(+) + preuroporphyrinogen(8-)  (intracellular)
   Genes: BMA10247_1597

53. protoheme ferro-lyase (protoporphyrin-forming), EC 4.99.1.1
   2 H(+) + heme b <-> Fe(2+) + Protoporphyrin  (intracellular)
   Genes: BMA10247_2211 or MetaCyc_GH97_2202_MONOMER

54. 5-aminolevulinate hydro-lyase (adding 5-aminolevulinate and cyclizing; porphobilinogen-forming), EC 4.2.1.24
   H(+) + 2 H2O + porphobilinogen(1-) <-> 2 5-aminolevulinate  (intracellular)
   Genes: BMA10247_3508 or MetaCyc_GH97_3492_MONOMER

55. Precorrin 8X 11,12-methylmutase, EC 5.4.1.2
   H(+) + precorrin-8X(7-) <-> hydrogenobyrinate  (intracellular)
   Genes: BMA10247_0895 or MetaCyc_GH97_892_MONOMER

56. cobalt-precorrin 5A acylhydrolase, EC 3.7.1.12
   H(+) + acetaldehyde + Cobalt-precorrin 5B <-> 2 H(+) + H2O + cobalt-precorrin 5  (intracellular)
   Genes: BMA10247_0893

Subsystem: Porphyrin and chlorophyll metabolism